One subsystem of L_lactis_3A (DriesClose/Validation-PaRMMoSaHN), a genome-scale metabolic model of an organism or community that the file does not name: 3 reactions and 3 genes.

reaction | equation | compartment | EC | gene rule | PMID
Acetyl-CoA:acetyl-CoA C-acetyltransferase | 2 Acetyl-CoA <-> CoA + Acetoacetyl-CoA | cytosol | 2.3.1.16, 2.3.1.9 | EABAIN_08110 or EABAIN_09725 | -
butanoyl-CoA:acetyl-CoA C-butanoyltransferase | Acetyl-CoA + Butyryl-CoA <-> CoA + 3-Oxohexanoyl-CoA | cytosol | 2.3.1.9, 2.3.1.16 | EABAIN_08110 or EABAIN_09725 | -
3-Hydroxy-2-methylpropanoate:NAD+ oxidoreductase | NAD + (2R)-3-hydroxy-2-methylpropanoate <-> H+ + NADH + (2S)-2-methyl-3-oxopropanoate | cytosol | 1.1.1.31 | EABAIN_12165 | -

Subsystem: methyl tert-butyl ether degradation